Pathway: Alanine, aspartate and glutamate metabolism - Staphylococcus aureus subsp. aureus SA957 (CA-MRSA)
KEGG pathway sauu00250
Organism: Staphylococcus aureus subsp. aureus SA957 (CA-MRSA) (Prokaryotes > Bacteria > Bacilli > Staphylococcus)
Derived from the reference map by orthology, which does not show that the pathway is active here.
Class: Metabolism > Amino acid metabolism

Reactions
4-Aminobutanoate <=> Succinate semialdehyde. 4-Aminobutanoate + 2-Oxoglutarate <=> Succinate semialdehyde + L-Glutamate (R01648, EC 2.6.1.19). Catalysed by 4-aminobutyrate aminotransferase: SA957_2442.
L-Glutamate <=> Ammonia + 2-Oxoglutarate. L-Glutamate + NAD+ + H2O <=> 2-Oxoglutarate + Ammonia + NADH + H+ (R00243, EC 1.4.1.2). Catalysed by glutamate dehydrogenase: SA957_0840.
L-Glutamate <=> Ammonia + 2-Oxoglutarate. L-Glutamate + NADP+ + H2O <=> 2-Oxoglutarate + Ammonia + NADPH + H+ (R00248, EC 1.4.1.13). Catalysed by glutamate synthase (NADPH) large chain: gltA (SA957_0425); glutamate synthase (NADPH) small chain: gltB (SA957_0426).
L-Glutamine + 2-Oxoglutarate => L-Glutamate. 2 L-Glutamate + NADP+ <=> L-Glutamine + 2-Oxoglutarate + NADPH + H+ (R00114, EC 1.4.1.13). Catalysed by glutamate synthase (NADPH) large chain: gltA; glutamate synthase (NADPH) small chain: gltB.
L-Glutamate => L-Glutamine. ATP + L-Glutamate + Ammonia <=> ADP + Orthophosphate + L-Glutamine (R00253, EC 6.3.1.2). Catalysed by glutamine synthetase: glnA (SA957_1196).
L-Glutamine => Ammonia + L-Glutamate. L-Glutamine + H2O <=> L-Glutamate + Ammonia (R00256, EC 3.5.1.2, 6.3.5.5). Catalysed by carbamoyl-phosphate synthase large subunit: pyrAB (SA957_1090); carbamoyl-phosphate synthase small subunit: pyrAA (SA957_1089); phosphoribosylformylglycinamidine synthase subunit PurQ / glutaminase: purQ (SA957_0954).
L-Glutamine => Carbamoyl phosphate. 2 ATP + L-Glutamine + HCO3- + H2O <=> 2 ADP + Orthophosphate + L-Glutamate + Carbamoyl phosphate (R00575, EC 6.3.5.5). Catalysed by carbamoyl-phosphate synthase large subunit: pyrAB; carbamoyl-phosphate synthase small subunit: pyrAA.
2-Oxoglutaramate => 2-Oxoglutarate. 2-Oxoglutaramate + H2O <=> 2-Oxoglutarate + Ammonia (R00269, EC 3.5.1.3). Catalysed by omega-amidase: SA957_1874.
L-Glutamine => D-Glucosamine 6-phosphate. L-Glutamine + D-Fructose 6-phosphate <=> L-Glutamate + D-Glucosamine 6-phosphate (R00768, EC 2.6.1.16). Catalysed by glutamine---fructose-6-phosphate transaminase (isomerizing): glmS (SA957_1995).
L-Glutamine => 5-Phosphoribosylamine. 5-Phosphoribosylamine + Diphosphate + L-Glutamate <=> L-Glutamine + 5-Phospho-alpha-D-ribose 1-diphosphate + H2O (R01072, EC 2.4.2.14). Catalysed by amidophosphoribosyltransferase: purF (SA957_0956).
(S)-1-Pyrroline-5-carboxylate <=> L-Glutamate. (S)-1-Pyrroline-5-carboxylate + NAD+ + 2 H2O <=> L-Glutamate + NADH + H+ (R00707, EC 1.2.1.88). Catalysed by 1-pyrroline-5-carboxylate dehydrogenase: SA957_2392.
(S)-1-Pyrroline-5-carboxylate <=> L-Glutamate. (S)-1-Pyrroline-5-carboxylate + NADP+ + 2 H2O <=> L-Glutamate + NADPH + H+ (R00708, EC 1.2.1.88). Catalysed by 1-pyrroline-5-carboxylate dehydrogenase: SA957_2392.
Pyruvate => L-Alanine. L-Alanine + NAD+ + H2O <=> Pyruvate + Ammonia + NADH + H+ (R00396, EC 1.4.1.1). Catalysed by alanine dehydrogenase: ald2 (SA957_1328), ald1 (SA957_1653).
2-Oxosuccinamate => Oxaloacetate. 2-Oxosuccinamate + H2O <=> Oxaloacetate + Ammonia (R00348, EC 3.5.1.3). Catalysed by omega-amidase: SA957_1874.
L-Asparagine => L-Aspartate. L-Asparagine + H2O <=> L-Aspartate + Ammonia (R00485, EC 3.5.1.1). Catalysed by L-asparaginase: SA957_1366.
L-Aspartate => N6-(1,2-Dicarboxyethyl)-AMP. GTP + IMP + L-Aspartate <=> GDP + Orthophosphate + N6-(1,2-Dicarboxyethyl)-AMP (R01135, EC 6.3.4.4). Catalysed by adenylosuccinate synthase: purA (SA957_0018).
N6-(1,2-Dicarboxyethyl)-AMP => Fumarate. N6-(1,2-Dicarboxyethyl)-AMP <=> Fumarate + AMP (R01083, EC 4.3.2.2). Catalysed by adenylosuccinate lyase: purB (SA957_1833).
L-Aspartate => N-Carbamoyl-L-aspartate. Carbamoyl phosphate + L-Aspartate <=> Orthophosphate + N-Carbamoyl-L-aspartate (R01397, EC 2.1.3.2). Catalysed by aspartate carbamoyltransferase catalytic subunit: pyrB (SA957_1087).
L-Aspartate => N-(L-Arginino)succinate. ATP + L-Citrulline + L-Aspartate <=> AMP + Diphosphate + N-(L-Arginino)succinate (R01954, EC 6.3.4.5). Catalysed by argininosuccinate synthase: argG (SA957_0843).
N-(L-Arginino)succinate => Fumarate. N-(L-Arginino)succinate <=> Fumarate + L-Arginine (R01086, EC 4.3.2.1). Catalysed by argininosuccinate lyase: argH (SA957_0842).
